A KEGG organism pathway
Organism: Gallus gallus (chicken) (Eukaryotes > Animals > Birds > Galliformes) (part 4 of 14)
Projected from a reference pathway through KEGG orthologs, so not all of it need apply to this organism.

Reaction sequence 31:
(3) 2,5-Diaminopyrimidine nucleoside triphosphate <=> 2,5-Diamino-6-(5'-triphosphoryl-3',4'-trihydroxy-2'-oxopentyl)-amino-4-oxopyrimidine (R05048, EC 3.5.4.16). Catalysed by GTP cyclohydrolase IA: GCH1.
(4) 2,5-Diamino-6-(5'-triphosphoryl-3',4'-trihydroxy-2'-oxopentyl)-amino-4-oxopyrimidine <=> 7,8-Dihydroneopterin 3'-triphosphate. 7,8-Dihydroneopterin 3'-triphosphate + H2O <=> 2,5-Diamino-6-(5'-triphosphoryl-3',4'-trihydroxy-2'-oxopentyl)-amino-4-oxopyrimidine (R04639, EC 3.5.4.16). Catalysed by GTP cyclohydrolase IA: GCH1.
(5) 7,8-Dihydroneopterin 3'-triphosphate <=> 6-Pyruvoyltetrahydropterin. 7,8-Dihydroneopterin 3'-triphosphate <=> 6-Pyruvoyltetrahydropterin + Triphosphate (R04286, EC 4.2.3.12). Catalysed by 6-pyruvoyltetrahydropterin/6-carboxytetrahydropterin synthase: PTS (374144).
(6) 6-Pyruvoyltetrahydropterin <=> Tetrahydrobiopterin. Tetrahydrobiopterin + 2 NADP+ <=> 6-Pyruvoyltetrahydropterin + 2 NADPH + 2 H+ (R08208, EC 1.1.1.153). Catalysed by sepiapterin reductase: SPR (425255).

Reaction sequence 32:
(1) UDP <=> dUDP. Reaction R02018 (RRM1, RRM2B, RRM2), as in step 7 of reaction sequence 15.
(2) dUDP <=> dUTP. Reaction R02331 (NME7, 112530034, NME4, NME2, NME3, NME1, NME6, AK9), as in step 8 of reaction sequence 15.
(3) dUTP <=> dUMP. dUTP + H2O <=> dUMP + Diphosphate (R02100, EC 3.6.1.23). Catalysed by dUTP diphosphatase: DUT (769338).
(4) dUMP <=> dTMP. dUMP + 5,10-Methylenetetrahydrofolate <=> Dihydrofolate + dTMP (R02101, EC 2.1.1.45). Catalysed by thymidylate synthase: TYMS (421060).
(5) dTMP <=> dTDP. ATP + dTMP <=> ADP + dTDP (R02094, EC 2.7.4.9). Catalysed by dTMP kinase: DTYMK (770258).
(6) dTDP <=> dTTP. ATP + dTDP <=> ADP + dTTP (R02093, EC 2.7.4.6). Catalysed by nucleoside-diphosphate kinase: NME7, 112530034, NME4, NME2, NME3, NME1, NME6; adenylate/nucleoside-diphosphate kinase: AK9.

Reaction sequence 33:
(1) Pregnenolone <=> 17alpha-Hydroxypregnenolone. Reaction R03783 (CYP17A1), as in step 1 of reaction sequence 28.
(2) 17alpha-Hydroxypregnenolone <=> Dehydroepiandrosterone. Reaction R08517 (CYP17A1), as in step 2 of reaction sequence 28.
(3) Dehydroepiandrosterone <=> Androstenedione. Reaction R01837 (HSD3B1), as in step 3 of reaction sequence 28.
(4) Androstenedione <=> Testosterone. Testosterone + NAD+ <=> Androstenedione + NADH + H+ (R01836, EC 1.1.1.239). Catalysed by 17beta-estradiol 17-dehydrogenase / 3alpha(17beta)-hydroxysteroid dehydrogenase (NAD+): HSD17B2 (415807). Alternatively: Testosterone + NADP+ <=> Androstenedione + NADPH + H+ (R01838, EC 1.1.1.64). Catalysed by testosterone 17beta-dehydrogenase (NADP+): HSD17B3 (427474).
(5) Testosterone <=> Dihydrotestosterone. Dihydrotestosterone + NADP+ <=> Testosterone + NADPH + H+ (R02497, EC 1.3.1.22). Catalysed by 3-oxo-5-alpha-steroid 4-dehydrogenase 1: SRD5A1 (770453); 3-oxo-5-alpha-steroid 4-dehydrogenase 2: SRD5A2 (772291); 3-oxo-5-alpha-steroid 4-dehydrogenase 3 / polyprenol reductase: SRD5A3 (422750).

Reaction sequence 34:
(1) Ammonia <=> Carbamoyl phosphate. 2 ATP + Ammonia + CO2 + H2O <=> 2 ADP + Orthophosphate + Carbamoyl phosphate (R00149, EC 6.3.4.16). Catalysed by carbamoyl-phosphate synthase (ammonia): CPS1 (428994).
(2) Carbamoyl phosphate + L-Ornithine <=> L-Citrulline. Carbamoyl phosphate + L-Ornithine <=> Orthophosphate + L-Citrulline (R01398, EC 2.1.3.3). Catalysed by ornithine carbamoyltransferase: OTC (395735).
(3) L-Citrulline + L-Aspartate <=> N-(L-Arginino)succinate. ATP + L-Citrulline + L-Aspartate <=> AMP + Diphosphate + N-(L-Arginino)succinate (R01954, EC 6.3.4.5). Catalysed by argininosuccinate synthase: ASS1 (417185).
(4) N-(L-Arginino)succinate <=> L-Arginine + Fumarate. N-(L-Arginino)succinate <=> Fumarate + L-Arginine (R01086, EC 4.3.2.1). Catalysed by argininosuccinate lyase: ASL1 (396498), ASL (417545).
(5) L-Arginine <=> L-Ornithine + Urea. L-Arginine + H2O <=> L-Ornithine + Urea (R00551, EC 3.5.3.1). Catalysed by arginase: ARG2 (423272).

Reaction sequence 35:
(1) IMP <=> Xanthosine 5'-phosphate. IMP + NAD+ + H2O <=> Xanthosine 5'-phosphate + NADH + H+ (R01130, EC 1.1.1.205). Catalysed by IMP dehydrogenase: IMPDH2 (416058).
(2) Xanthosine 5'-phosphate <=> GMP. ATP + Xanthosine 5'-phosphate + Ammonia <=> AMP + Diphosphate + GMP (R01230, EC 6.3.5.2). Catalysed by GMP synthase (glutamine-hydrolysing): GMPS (425028). Alternatively: ATP + Xanthosine 5'-phosphate + L-Glutamine + H2O <=> AMP + Diphosphate + GMP + L-Glutamate (R01231, EC 6.3.5.2). Catalysed by GMP synthase (glutamine-hydrolysing): GMPS.
(3) GMP <=> GDP. ATP + GMP <=> ADP + GDP (R00332, EC 2.7.4.8). Catalysed by guanylate kinase: GUK1 (428399).
(4) GDP <=> GTP. ATP + GDP <=> ADP + GTP (R00330, EC 2.7.4.6). Catalysed by nucleoside-diphosphate kinase: NME7, 112530034, NME4, NME2, NME3, NME1, NME6; adenylate/nucleoside-diphosphate kinase: AK9.

Reaction sequence 36:
(1) UMP <=> UDP. ATP + UMP <=> ADP + UDP (R00158, EC 2.7.4.14). Catalysed by UMP-CMP kinase: CMPK1 (429100); UMP-CMP kinase 2, mitochondrial: CMPK2 (421921).
(2) UDP <=> UTP. ATP + UDP <=> ADP + UTP (R00156, EC 2.7.4.6). Catalysed by nucleoside-diphosphate kinase: NME7, 112530034, NME4, NME2, NME3, NME1, NME6; adenylate/nucleoside-diphosphate kinase: AK9.
(3) UTP <=> CTP. ATP + UTP + Ammonia <=> ADP + Orthophosphate + CTP (R00571, EC 6.3.4.2). Catalysed by CTP synthase: CTPS2 (418620), CTPS1 (419561). Alternatively: ATP + UTP + L-Glutamine + H2O <=> ADP + Orthophosphate + CTP + L-Glutamate (R00573, EC 6.3.4.2). Catalysed by CTP synthase: CTPS2, CTPS1.
(4) CTP <=> CDP. ATP + CDP <=> ADP + CTP (R00570, EC 2.7.4.6). Catalysed by nucleoside-diphosphate kinase: NME7, 112530034, NME4, NME2, NME3, NME1, NME6; adenylate/nucleoside-diphosphate kinase: AK9.

Reaction sequence 37:
(1) Tetrahydrofolate <=> 5,10-Methylenetetrahydrofolate. 5,10-Methylenetetrahydrofolate + Glycine + H2O <=> Tetrahydrofolate + L-Serine (R00945, EC 2.1.2.1). Catalysed by glycine hydroxymethyltransferase: SHMT1 (416520).
(2) 5,10-Methylenetetrahydrofolate <=> 5,10-Methenyltetrahydrofolate. 5,10-Methylenetetrahydrofolate + NADP+ <=> 5,10-Methenyltetrahydrofolate + NADPH (R01220, EC 1.5.1.5). Catalysed by methylenetetrahydrofolate dehydrogenase (NADP+) / methenyltetrahydrofolate cyclohydrolase / formyltetrahydrofolate synthetase: MTHFD1 (423508). Alternatively: 5,10-Methylenetetrahydrofolate + NAD+ <=> 5,10-Methenyltetrahydrofolate + NADH (R01218, EC 1.5.1.15). Catalysed by methylenetetrahydrofolate dehydrogenase(NAD+) / 5,10-methenyltetrahydrofolate cyclohydrolase: MTHFD2 (426126), MTHFD2L (770327).
(3) 5,10-Methenyltetrahydrofolate <=> 10-Formyltetrahydrofolate. 5,10-Methenyltetrahydrofolate + H2O <=> 10-Formyltetrahydrofolate + H+ (R01655, EC 3.5.4.9). Catalysed by methylenetetrahydrofolate dehydrogenase (NADP+) / methenyltetrahydrofolate cyclohydrolase / formyltetrahydrofolate synthetase: MTHFD1; methylenetetrahydrofolate dehydrogenase(NAD+) / 5,10-methenyltetrahydrofolate cyclohydrolase: MTHFD2, MTHFD2L.
(4) 10-Formyltetrahydrofolate <=> Tetrahydrofolate. Tetrahydrofolate + Formate + ATP <=> ADP + Orthophosphate + 10-Formyltetrahydrofolate (R00943, EC 6.3.4.3). Catalysed by methylenetetrahydrofolate dehydrogenase (NADP+) / methenyltetrahydrofolate cyclohydrolase / formyltetrahydrofolate synthetase: MTHFD1; monofunctional C1-tetrahydrofolate synthase, mitochondrial: MTHFD1L (421633).

Reaction sequence 38:
(1) L-Tyrosine <=> 3,4-Dihydroxy-L-phenylalanine. L-Tyrosine + Oxygen <=> 3,4-Dihydroxy-L-phenylalanine + H2O (R00731, EC 1.14.18.1). Catalysed by tyrosinase: TYR (373971). Alternatively: Tetrahydrobiopterin + L-Tyrosine + Oxygen <=> 3,4-Dihydroxy-L-phenylalanine + Dihydrobiopterin + H2O (R01815, EC 1.14.16.2). Catalysed by tyrosine 3-monooxygenase: TH (395592), THL (771761).
(2) 3,4-Dihydroxy-L-phenylalanine <=> Dopamine. 3,4-Dihydroxy-L-phenylalanine <=> Dopamine + CO2 (R02080, EC 4.1.1.28). Catalysed by aromatic-L-amino-acid/L-tryptophan decarboxylase: DDC (420947).
(3) Dopamine <=> L-Noradrenaline. Dopamine + 2 Ascorbate + Oxygen <=> L-Noradrenaline + 2 Monodehydroascorbate + H2O (R02535, EC 1.14.17.1). Catalysed by dopamine beta-monooxygenase: DBH (395549).
(4) L-Noradrenaline <=> L-Adrenaline. S-Adenosyl-L-methionine + L-Noradrenaline <=> S-Adenosyl-L-homocysteine + L-Adrenaline (R02533, EC 2.1.1.28). Catalysed by phenylethanolamine N-methyltransferase: PNMT (100858738).

Reaction sequence 39:
(1) Palmitoyl-CoA <=> 3-Dehydrosphinganine. Palmitoyl-CoA + L-Serine <=> 3-Dehydrosphinganine + CoA + CO2 (R01281, EC 2.3.1.50). Catalysed by serine palmitoyltransferase: SPTLC2 (423379), SPTLC1 (426145), SPTLC3 (768538).
(2) 3-Dehydrosphinganine <=> Sphinganine. Sphinganine + NADP+ <=> 3-Dehydrosphinganine + NADPH + H+ (R02978, EC 1.1.1.102). Catalysed by 3-dehydrosphinganine reductase: KDSR (420902).
(3) Sphinganine <=> Dihydroceramide. Acyl-CoA + Sphinganine <=> CoA + Dihydroceramide (R06517, EC 2.3.1.291, 2.3.1.297, 2.3.1.298, 2.3.1.299). Catalysed by sphingoid base N-stearoyltransferase: CERS1 (420118); sphingoid base N-palmitoyltransferase: CERS5 (426879), CERS6 (771503); very-long-chain ceramide synthase: CERS2 (100859441), CERS4 (420050), CERS4L (428318); very-long-chain ceramide synthase / ultra-long-chain ceramide synthase: CERS3 (426648).
(4) Dihydroceramide <=> N-Acylsphingosine. Dihydroceramide + 2 Ferrocytochrome b5 + Oxygen + 2 H+ <=> N-Acylsphingosine + 2 Ferricytochrome b5 + 2 H2O (R06519, EC 1.14.19.17). Catalysed by sphingolipid 4-desaturase/C4-monooxygenase: DEGS1 (421327), DEGS2 (423454).
(5) N-Acylsphingosine <=> Sphingosine. N-Acylsphingosine + H2O <=> Fatty acid + Sphingosine (R01494, EC 3.5.1.23). Catalysed by alkaline ceramidase: ACER1 (420088), ACER2 (427235); acid ceramidase: ASAH1 (422727); neutral ceramidase: ASAH2 (423679).

Reaction sequence 40 (genes listed for only part of it):
(1) Keratan sulfate <=> (Gal)2 (GlcNAc)2 (S)3. Reaction R07805. No gene is listed for this step.
(2) (Gal)2 (GlcNAc)2 (S)3 <=> (Gal)2 (GlcNAc)2 (S)2. G01945 + H2O <=> G01977 + Sulfate (R07806, EC 3.1.6.4). Catalysed by N-acetylgalactosamine-6-sulfatase: GALNS (415848).
(3) (Gal)2 (GlcNAc)2 (S)2 <=> (Gal)1 (GlcNAc)2 (S)2. G01977 + H2O <=> G13073 + D-Galactose (R07807, EC 3.2.1.23). Catalysed by beta-galactosidase: GLB1 (420720).
(4) (Gal)1 (GlcNAc)2 (S)2 <=> (Gal)1 (GlcNAc)2 (S)1. G13073 + H2O <=> G13074 + Sulfate (R07808, EC 3.1.6.14). Catalysed by N-acetylglucosamine-6-sulfatase: GNS.
(5) (Gal)1 (GlcNAc)2 (S)1 <=> (Gal)1 (GlcNAc)1 (S)1. G13074 + H2O <=> G01391 + N-Acetyl-D-glucosamine (R07809, EC 3.2.1.52). Catalysed by hexosaminidase: HEXA (415320), HEXB (427204).
* Alternative to steps 4-5: (Gal)1 (GlcNAc)2 (S)2 <=> (Gal)1 (GlcNAc)1 (S)1. G13073 + H2O <=> G01391 + N-Acetyl-D-glucosamine 6-sulfate (R07810, EC 3.2.1.52). Catalysed by hexosaminidase: HEXA, HEXB.

Reaction sequence 41:
(1) GTP <=> (8S)-3',8-Cyclo-7,8-dihydroguanosine 5'-triphosphate. GTP + S-Adenosyl-L-methionine + Reduced acceptor <=> (8S)-3',8-Cyclo-7,8-dihydroguanosine 5'-triphosphate + 5'-Deoxyadenosine + L-Methionine + Acceptor (R09394, EC 4.1.99.22). Catalysed by GTP 3',8-cyclase / cyclic pyranopterin monophosphate synthase: MOCS1 (395270).
(2) (8S)-3',8-Cyclo-7,8-dihydroguanosine 5'-triphosphate <=> Precursor Z. (8S)-3',8-Cyclo-7,8-dihydroguanosine 5'-triphosphate + H2O <=> Precursor Z + Diphosphate (R11372, EC 4.6.1.17). Catalysed by GTP 3',8-cyclase / cyclic pyranopterin monophosphate synthase: MOCS1.
(3) Precursor Z <=> Molybdopterin. Precursor Z + 2 Thiocarboxy-[sulfur-carrier protein] <=> Molybdopterin + 2 Sulfur-carrier protein (R09395, EC 2.8.1.12). Catalysed by molybdopterin synthase catalytic subunit: MOCS2 (427199).
(4) Molybdopterin <=> Adenylated molybdopterin. ATP + Molybdopterin <=> Diphosphate + Adenylated molybdopterin (R09726, EC 2.7.7.75). Catalysed by gephyrin: GPHN (428878).
(5) Adenylated molybdopterin <=> Molybdoenzyme molybdenum cofactor. Adenylated molybdopterin + Molybdate <=> Molybdoenzyme molybdenum cofactor + AMP + H2O (R09735, EC 2.10.1.1). Catalysed by gephyrin: GPHN.

Reaction sequence 42:
(1) GMP <=> Guanosine. GMP + H2O <=> Guanosine + Orthophosphate (R01227, EC 3.1.3.5). Catalysed by 5'-nucleotidase: NT5DC4, NT5M, NT5C1A, NT5C1B, NT5C2, C5NT1AL; 5'-nucleotidase: NT5E.
(2) Guanosine <=> Guanine. Guanosine + Orthophosphate <=> Guanine + alpha-D-Ribose 1-phosphate (R02147, EC 2.4.2.1). Catalysed by purine-nucleoside phosphorylase: PNP; purine-nucleoside/S-methyl-5'-thioadenosine phosphorylase / adenosine deaminase: LACC1.
(3) Guanine <=> Xanthine. Guanine + H2O <=> Xanthine + Ammonia (R01676, EC 3.5.4.3). Catalysed by guanine deaminase: GDA (427253).
(4) Xanthine <=> Urate. Reaction R02103 (XDH), as in step 7 of reaction sequence 14. Alternatively: Reaction R02107 (XDH), as in step 7 of reaction sequence 14.

Reaction sequence 43 (genes listed for only part of it):
(1) UDP-N-acetyl-alpha-D-glucosamine <=> N-Acetyl-D-mannosamine. UDP-N-acetyl-alpha-D-glucosamine + H2O <=> N-Acetyl-D-mannosamine + UDP (R00414, EC 3.2.1.183). Catalysed by bifunctional UDP-N-acetylglucosamine 2-epimerase / N-acetylmannosamine kinase: GNE (427285).
(2) N-Acetyl-D-mannosamine <=> N-Acetyl-D-mannosamine 6-phosphate. ATP + N-Acetyl-D-mannosamine <=> ADP + N-Acetyl-D-mannosamine 6-phosphate (R02705, EC 2.7.1.60). Catalysed by bifunctional UDP-N-acetylglucosamine 2-epimerase / N-acetylmannosamine kinase: GNE.
(3) N-Acetyl-D-mannosamine 6-phosphate <=> N-Acetylneuraminate 9-phosphate. N-Acetylneuraminate 9-phosphate + Orthophosphate <=> N-Acetyl-D-mannosamine 6-phosphate + Phosphoenolpyruvate + H2O (R04435, EC 2.5.1.56, 2.5.1.57). Catalysed by sialic acid synthase: NANS (427283).
(4) N-Acetylneuraminate 9-phosphate <=> N-Acetylneuraminate. N-Acetylneuraminate 9-phosphate + H2O <=> N-Acetylneuraminate + Orthophosphate (R01805, EC 3.1.3.29). Catalysed by N-acylneuraminate-9-phosphatase: NANP (421467).
(5) N-Acetylneuraminate <=> CMP-N-acetylneuraminate. CTP + N-Acetylneuraminate <=> Diphosphate + CMP-N-acetylneuraminate (R01117, EC 2.7.7.43). Catalysed by N-acylneuraminate/3-deoxy-D-glycero-D-galacto-nononate cytidylyltransferase: CMAS (418199).
(6) CMP-N-acetylneuraminate <=> CMP-N-glycoloylneuraminate. Reaction R01115. No gene is listed for this step.

Reaction sequence 44:
(1) L-Tyrosine <=> 3-Iodo-L-tyrosine. Hydroiodic acid + 3-Iodo-L-tyrosine <=> Iodine + L-Tyrosine (R03539, EC 1.11.1.8). Catalysed by thyroid peroxidase: TPO (776120).
(2) 3-Iodo-L-tyrosine <=> 3,5-Diiodo-L-tyrosine. Hydroiodic acid + 3,5-Diiodo-L-tyrosine <=> 3-Iodo-L-tyrosine + Iodine (R03973, EC 1.11.1.8). Catalysed by thyroid peroxidase: TPO.
(3) 3,5-Diiodo-L-tyrosine <=> Triiodothyronine. 3-Iodo-L-tyrosine + 3,5-Diiodo-L-tyrosine + Hydrogen peroxide <=> Triiodothyronine + Dehydroalanine + 2 H2O (R03953, EC 1.11.1.8). Catalysed by thyroid peroxidase: TPO.
(4) From the product of step 2: 3,5-Diiodo-L-tyrosine <=> Thyroxine. 2 3,5-Diiodo-L-tyrosine + Hydrogen peroxide <=> Thyroxine + Dehydroalanine + 2 H2O (R03208, EC 1.11.1.8). Catalysed by thyroid peroxidase: TPO.

Reaction sequence 45:
(1) L-Methionine <=> S-Adenosyl-L-methionine. Reaction R00177 (MAT2L2, MAT2B, MAT1A, MAT2L), as in step 1 of reaction sequence 10.
(2) S-Adenosyl-L-methionine <=> S-Adenosyl-L-homocysteine. S-Adenosyl-L-methionine + DNA cytosine <=> S-Adenosyl-L-homocysteine + 5-Methylcytosine in DNA (R04858, EC 2.1.1.37). Catalysed by DNA (cytosine-5)-methyltransferase 1: DNMT1 (396011); DNA (cytosine-5)-methyltransferase 3: DNMT3A (421991).
(3) S-Adenosyl-L-homocysteine <=> L-Homocysteine. S-Adenosyl-L-homocysteine + H2O <=> Adenosine + L-Homocysteine (R00192, EC 3.13.2.1). Catalysed by adenosylhomocysteinase: AHCYL2 (416675), AHCY (419146), AHCYL1 (419803).
(4) L-Serine + L-Homocysteine <=> L-Cystathionine. L-Serine + L-Homocysteine <=> L-Cystathionine + H2O (R01290, EC 4.2.1.22). Catalysed by cystathionine beta-synthase: CYLY (418544), CBS (418545).

Reaction sequence 46:
(1) IMP <=> N6-(1,2-Dicarboxyethyl)-AMP. GTP + IMP + L-Aspartate <=> GDP + Orthophosphate + N6-(1,2-Dicarboxyethyl)-AMP (R01135, EC 6.3.4.4). Catalysed by adenylosuccinate synthase: ADSS2 (428579), ADSS1 (776127).
(2) N6-(1,2-Dicarboxyethyl)-AMP <=> AMP. N6-(1,2-Dicarboxyethyl)-AMP <=> Fumarate + AMP (R01083, EC 4.3.2.2). Catalysed by adenylosuccinate lyase: ADSL.
(3) AMP => ADP. ATP + AMP <=> 2 ADP (R00127, EC 2.7.4.3). Catalysed by adenylate kinase: AK1 (396002), AK5 (424555), AK4 (424697), AK2 (428227), AK7 (428907), AK8 (430522); adenylate kinase: AK6 (425215); adenylate/nucleoside-diphosphate kinase: AK9. Alternatively: Nucleoside triphosphate + AMP <=> NDP + ADP (R00333, EC 2.7.4.10). Catalysed by nucleoside-triphosphate--adenylate kinase: AK3 (426534).
(4) ADP <=> ATP. ATP + NDP <=> ADP + Nucleoside triphosphate (R00331, EC 2.7.4.6). Catalysed by nucleoside-diphosphate kinase: NME7, 112530034, NME4, NME2, NME3, NME1, NME6; adenylate/nucleoside-diphosphate kinase: AK9.

Reaction sequence 47:
(1) 1-Phosphatidyl-D-myo-inositol <=> 1-Phosphatidyl-1D-myo-inositol 4-phosphate. ATP + 1-Phosphatidyl-D-myo-inositol <=> ADP + 1-Phosphatidyl-1D-myo-inositol 4-phosphate (R03361, EC 2.7.1.67). Catalysed by phosphatidylinositol 4-kinase A: PI4KA (416767); phosphatidylinositol 4-kinase type 2: PI4K2B (422807), PI4K2A (425291); phosphatidylinositol 4-kinase B: PI4KB (100859723).
(2) 1-Phosphatidyl-1D-myo-inositol 4-phosphate <=> 1-Phosphatidyl-D-myo-inositol 4,5-bisphosphate. ATP + 1-Phosphatidyl-1D-myo-inositol 4-phosphate <=> ADP + 1-Phosphatidyl-D-myo-inositol 4,5-bisphosphate (R03469, EC 2.7.1.68). Catalysed by 1-phosphatidylinositol-4-phosphate 5-kinase: PIP5K1C (420072), PIP5K1B (427243), PIP5K1A (429983).
(3) 1-Phosphatidyl-D-myo-inositol 4,5-bisphosphate <=> D-myo-Inositol 1,4,5-trisphosphate. 1-Phosphatidyl-D-myo-inositol 4,5-bisphosphate + H2O <=> D-myo-Inositol 1,4,5-trisphosphate + 1,2-Diacyl-sn-glycerol (R03435, EC 3.1.4.11). Catalysed by phosphatidylinositol phospholipase C, gamma-1: PLCG1 (419175), PLCG1L (776273); phosphatidylinositol phospholipase C, delta: PLCD1 (420416), PLCD4 (424214), PLCD3 (428279); phosphatidylinositol phospholipase C, beta: PLCB4 (416730), PLCB2 (423014), PLCB1 (427687); phosphatidylinositol phospholipase C, gamma-2: PLCG2 (415805); phosphatidylinositol phospholipase C, epsilon: PLCE1 (425224); phosphatidylinositol phospholipase C, zeta: PLCZ1 (418182); phosphatidylinositol phospholipase C, eta: PLCH1 (425030), PLCH2 (428180).
(4) D-myo-Inositol 1,4,5-trisphosphate <=> 1D-myo-Inositol 1,3,4,5-tetrakisphosphate. ATP + D-myo-Inositol 1,4,5-trisphosphate <=> ADP + 1D-myo-Inositol 1,3,4,5-tetrakisphosphate (R03433, EC 2.7.1.127). Catalysed by 1D-myo-inositol-triphosphate 3-kinase: ITPKA (395694), ITPKC (416743).

Reaction sequence 48:
(1) 1D-myo-Inositol 1,3,4,5-tetrakisphosphate <=> 1D-myo-Inositol 1,3,4-trisphosphate. 1D-myo-Inositol 1,3,4,5-tetrakisphosphate + H2O <=> 1D-myo-Inositol 1,3,4-trisphosphate + Orthophosphate (R03430, EC 3.1.3.56). Catalysed by inositol polyphosphate 5-phosphatase INPP5A: INPP5A (423973); inositol polyphosphate 5-phosphatase INPP5J/K: INPP5J (416996), INPP5K (771549).
(2) 1D-myo-Inositol 1,3,4-trisphosphate <=> D-myo-Inositol 3,4-bisphosphate. 1D-myo-Inositol 1,3,4-trisphosphate + H2O <=> D-myo-Inositol 3,4-bisphosphate + Orthophosphate (R03427, EC 3.1.3.57). Catalysed by inositol polyphosphate 1-phosphatase: INPP1 (107049248).
(3) D-myo-Inositol 3,4-bisphosphate <=> 1D-myo-Inositol 3-phosphate. D-myo-Inositol 3,4-bisphosphate + H2O <=> 1D-myo-Inositol 3-phosphate + Orthophosphate (R04372, EC 3.1.3.66). Catalysed by inositol polyphosphate-4-phosphatase: INPP4A (418690), INPP4B (422454).
(4) 1D-myo-Inositol 3-phosphate <=> myo-Inositol. 1D-myo-Inositol 3-phosphate + H2O <=> myo-Inositol + Orthophosphate (R01187, EC 3.1.3.25). Catalysed by myo-inositol-1(or 4)-monophosphatase: IMPA1 (420199), IMPA2 (421032).

Reaction sequence 49:
(1) L-Tryptophan <=> 5-Hydroxy-L-tryptophan. Tetrahydrobiopterin + L-Tryptophan + Oxygen <=> 5-Hydroxy-L-tryptophan + Dihydrobiopterin + H2O (R01814, EC 1.14.16.4). Catalysed by tryptophan 5-monooxygenase: TPH1 (395799), TPH2 (408026).
(2) 5-Hydroxy-L-tryptophan <=> Serotonin. 5-Hydroxy-L-tryptophan <=> Serotonin + CO2 (R02701, EC 4.1.1.28). Catalysed by aromatic-L-amino-acid/L-tryptophan decarboxylase: DDC.
(3) Serotonin <=> N-Acetylserotonin. Acetyl-CoA + Serotonin <=> CoA + N-Acetylserotonin (R02911, EC 2.3.1.87). Catalysed by arylalkylamine N-acetyltransferase: AANAT (396066).
(4) N-Acetylserotonin <=> Melatonin. S-Adenosyl-L-methionine + N-Acetylserotonin <=> S-Adenosyl-L-homocysteine + Melatonin (R03130, EC 2.1.1.4). Catalysed by acetylserotonin O-methyltransferase: ASMT (396286).

Reaction sequence 50 (genes listed for only part of it):
(1) L-Histidine <=> Urocanate. L-Histidine <=> Urocanate + Ammonia (R01168, EC 4.3.1.3). Catalysed by histidine ammonia-lyase: HAL (378924).
(2) Urocanate <=> 4-Imidazolone-5-propanoate. 4-Imidazolone-5-propanoate <=> Urocanate + H2O (R02914, EC 4.2.1.49). Catalysed by urocanate hydratase: UROC1 (416035).
(3) 4-Imidazolone-5-propanoate <=> N-Formimino-L-glutamate. 4-Imidazolone-5-propanoate + H2O <=> N-Formimino-L-glutamate (R02288, EC 3.5.2.7). Catalysed by imidazolonepropionase: AMDHD1 (417917).
(4) N-Formimino-L-glutamate <=> N-Formyl-L-glutamate. Reaction R02286. No gene is listed for this step.
(5) N-Formyl-L-glutamate <=> L-Glutamate. Reaction R00525. No gene is listed for this step.
* Alternative to steps 4-5: N-Formimino-L-glutamate <=> L-Glutamate. 5-Formiminotetrahydrofolate + L-Glutamate <=> Tetrahydrofolate + N-Formimino-L-glutamate (R02287, EC 2.1.2.5). Catalysed by glutamate formiminotransferase / formiminotetrahydrofolate cyclodeaminase: FTCD (395726).

Reaction sequence 51:
(1) Glycine + Lipoylprotein <=> [Protein]-S8-aminomethyldihydrolipoyllysine + CO2 (R03425, EC 1.4.4.2). Catalysed by glycine cleavage system P protein (glycine dehydrogenase): GLDC (374222).
(2) [Protein]-S8-aminomethyldihydrolipoyllysine + Tetrahydrofolate <=> Dihydrolipoylprotein + 5,10-Methylenetetrahydrofolate + Ammonia (R04125, EC 2.1.2.10). Catalysed by glycine cleavage system T protein (aminomethyltransferase): AMT (395566).
(3) Dihydrolipoylprotein <=> Lipoylprotein. Dihydrolipoylprotein + NAD+ <=> Lipoylprotein + NADH + H+ (R03815, EC 1.8.1.4). Catalysed by dihydrolipoyl dehydrogenase: DLD.
(4) From the substrate of step 2: Glycine + Tetrahydrofolate <=> Ammonia + 5,10-Methylenetetrahydrofolate. Glycine + Tetrahydrofolate + NAD+ <=> 5,10-Methylenetetrahydrofolate + Ammonia + CO2 + NADH + H+ (R01221, EC 1.4.1.27). Catalysed by glycine cleavage system P protein (glycine dehydrogenase): GLDC; dihydrolipoyl dehydrogenase: DLD; glycine cleavage system T protein (aminomethyltransferase): AMT; glycine cleavage system H protein: GCSH (415803).

Reaction sequence 52:
(1) D-Galactose <=> alpha-D-Galactose (R10619, EC 5.1.3.3). Catalysed by aldose 1-epimerase: GALM (426268).
(2) alpha-D-Galactose <=> alpha-D-Galactose 1-phosphate. ATP + alpha-D-Galactose <=> ADP + alpha-D-Galactose 1-phosphate (R01092, EC 2.7.1.6). Catalysed by galactokinase: GALK1 (417373).
(3) alpha-D-Galactose 1-phosphate + UDP-glucose <=> UDP-alpha-D-galactose + D-Glucose 1-phosphate. UDP-glucose + alpha-D-Galactose 1-phosphate <=> D-Glucose 1-phosphate + UDP-alpha-D-galactose (R00955, EC 2.7.7.12). Catalysed by UDPglucose--hexose-1-phosphate uridylyltransferase: GALT (431509).
(4) UDP-alpha-D-galactose <=> UDP-glucose. UDP-glucose <=> UDP-alpha-D-galactose (R00291, EC 5.1.3.2). Catalysed by UDP-glucose 4-epimerase: GALE (419686).

Reaction sequence 53:
(1) N-Acylsphingosine <=> Galactosylceramide. UDP-alpha-D-galactose + N-Acylsphingosine <=> UDP + Galactosylceramide (R01500, EC 2.4.1.47). Catalysed by ceramide galactosyltransferase: UGT8 (374033), UGT8L (428949).
(2) Galactosylceramide <=> Sulfatide. 3'-Phosphoadenylyl sulfate + Galactosylceramide <=> Adenosine 3',5'-bisphosphate + Sulfatide (R04017, EC 2.8.2.11). Catalysed by galactosylceramide sulfotransferase: GAL3ST1 (417006).
(3) New starting compound: 1-Alkyl-2-acylglycerol <=> Galactosyl-1-alkyl-2-acylglycerol. 1-Alkyl-2-acylglycerol + UDP-alpha-D-galactose <=> Galactosyl-1-alkyl-2-acylglycerol + UDP (R10804, EC 2.4.1.47). Catalysed by ceramide galactosyltransferase: UGT8, UGT8L.
(4) Galactosyl-1-alkyl-2-acylglycerol <=> Seminolipid. 3'-Phosphoadenylyl sulfate + Galactosyl-1-alkyl-2-acylglycerol <=> Adenosine 3',5'-bisphosphate + Seminolipid (R10805, EC 2.8.2.11). Catalysed by galactosylceramide sulfotransferase: GAL3ST1.

Reaction sequence 54 (genes listed for only part of it):
(1) Dermatan sulfate <=> (GalNAc)2 (GlcA)1 (LIdoA)1 (S)3. Reaction R07820. No gene is listed for this step.
(2) (GalNAc)2 (GlcA)1 (LIdoA)1 (S)3 <=> (GalNAc)2 (GlcA)1 (LIdoA)1 (S)2. G13041 + H2O <=> G13042 + Sulfate (R07821, EC 3.1.6.13). Catalysed by iduronate 2-sulfatase: IDS.
(3) (GalNAc)2 (GlcA)1 (LIdoA)1 (S)2 <=> (GalNAc)2 (GlcA)1 (S)2. G13042 + H2O <=> G12336 + L-Iduronic acid (R07822, EC 3.2.1.76). Catalysed by L-iduronidase: IDUA.
(4) (GalNAc)2 (GlcA)1 (S)2 <=> (GalNAc)2 (GlcA)1 (S)1. G12336 + H2O <=> G13043 + Sulfate (R07823, EC 3.1.6.12). Catalysed by arylsulfatase B: ARSB (771459).
(5) (GalNAc)2 (GlcA)1 (S)1 <=> DWA-2. G13043 + H2O <=> DWA-2 + N-Acetylgalactosamine (R07824, EC 3.2.1.35). Catalysed by hyaluronoglucosaminidase: HYAL3 (100859903), HYAL6 (105667218), HYAL2 (415908), SPAM1 (417749), HYAL1 (426739).

Reaction sequence 55:
(1) Acetyl-CoA <=> Malonyl-CoA. ATP + Acetyl-CoA + HCO3- <=> ADP + Orthophosphate + Malonyl-CoA (R00742, EC 6.4.1.2). Catalysed by acetyl-CoA carboxylase / biotin carboxylase 2: ACACB (430557); acetyl-CoA carboxylase / biotin carboxylase 1: ACACA (396504).
(2) Malonyl-CoA <=> Malonyl-[acyl-carrier protein]. Malonyl-CoA + Acyl-carrier protein <=> CoA + Malonyl-[acyl-carrier protein] (R01626, EC 2.3.1.39, 2.3.1.85). Catalysed by [acyl-carrier-protein] S-malonyltransferase: MCAT (427934); fatty acid synthase, animal type: FASN.
(3) From the substrate of step 1: Acetyl-CoA <=> Acetyl-[acyl-carrier protein]. Acetyl-CoA + Acyl-carrier protein <=> CoA + Acetyl-[acyl-carrier protein] (R01624, EC 2.3.1.85). Catalysed by fatty acid synthase, animal type: FASN.
(4) Acetyl-[acyl-carrier protein] + Malonyl-[acyl-carrier protein] <=> Acetoacetyl-[acp]. Reaction R04355 (FASN, OXSM), as in step 1 of reaction sequence 1.

Reaction sequence 56:
(1) sn-Glycerol 3-phosphate <=> 1-Acyl-sn-glycerol 3-phosphate. sn-Glycerol 3-phosphate + Acyl-CoA <=> 1-Acyl-sn-glycerol 3-phosphate + CoA (R00851, EC 2.3.1.15). Catalysed by glycerol-3-phosphate O-acyltransferase 1/2: GPAM (423895), GPAT2 (426550); glycerol-3-phosphate O-acyltransferase 3/4: AGPAT5L (422609), GPAT3 (422610), GPAT4 (426788).
(2) 1-Acyl-sn-glycerol 3-phosphate <=> Phosphatidate. Phosphatidate + CoA <=> 1-Acyl-sn-glycerol 3-phosphate + Acyl-CoA (R02241, EC 2.3.1.51). Catalysed by lysophosphatidate acyltransferase: PRR29 (419941), AGPAT1 (770506), AGPAT2 (772114); lysocardiolipin and lysophospholipid acyltransferase: LCLAT1 (421303); lysophospholipid acyltransferase 1/2: MBOAT1 (420826), MBOAT2 (421925); lysophosphatidic acid acyltransferase / lysophosphatidylinositol acyltransferase: AGPAT3 (418550), AGPAT4 (421578); lysophosphatidiate acyltransferase: AGPAT5 (421898).
(3) Phosphatidate <=> 1,2-Diacyl-sn-glycerol. Phosphatidate + H2O <=> 1,2-Diacyl-sn-glycerol + Orthophosphate (R02239, EC 3.1.3.4). Catalysed by phospholipid phosphatase: PLPP2 (100858471), PLPP3 (424666), PLPP1 (427138); phosphatidate phosphatase LPIN: LPIN2 (421059), LPIN1 (421945).
(4) 1,2-Diacyl-sn-glycerol <=> Triacylglycerol. Triacylglycerol + CoA <=> 1,2-Diacyl-sn-glycerol + Acyl-CoA (R02251, EC 2.3.1.20). Catalysed by diacylglycerol O-acyltransferase 2: DGAT2 (421309), AWAT1 (428693).

Name of this pathway: Metabolic pathways - Gallus gallus (chicken)
KEGG pathway gga01100
